Pathway: Biosynthesis of unsaturated fatty acids - Shewanella sp. MR-7
KEGG pathway shm01040
Organism: Shewanella sp. MR-7 (Prokaryotes > Bacteria > other Gammaproteobacteria > Shewanella)
Derived from the reference map by orthology, which does not show that the pathway is active here.
Only part of this genome's gene assignments is listed here.
Class: Metabolism > Lipid metabolism

Reactions:
  Palmitoyl-CoA => Hexadecanoic acid. Palmitoyl-CoA + H2O <=> CoA + Hexadecanoic acid (R01274, EC 3.1.2.2, 3.1.2.-). Catalysed by acyl-CoA thioesterase I: Shewmr7_1543.
  Stearoyl-CoA => Oleoyl-CoA. Stearoyl-CoA + 2 Ferrocytochrome b5 + Oxygen + 2 H+ <=> Oleoyl-CoA + 2 Ferricytochrome b5 + 2 H2O (R02222, EC 1.14.19.1). Catalysed by stearoyl-CoA desaturase (Delta-9 desaturase): Shewmr7_0171.
  Palmitoyl-CoA => Palmitoleoyl-CoA. Palmitoyl-CoA + 2 Ferrocytochrome b5 + Oxygen + 2 H+ <=> Palmitoleoyl-CoA + 2 Ferricytochrome b5 + 2 H2O (R12173, EC 1.14.19.1). Catalysed by stearoyl-CoA desaturase (Delta-9 desaturase): Shewmr7_0171.
